Ubiquinone and other terpenoid-quinone biosynthesis in Lactobacillus taiwanensis
Subsystem of Lactobacillus taiwanensis strain 103a (Tjmoutinho/Lactobacillus), a genome-scale metabolic model of Lactobacillus taiwanensis. It holds 7 reactions and 2 genes.
The model file names no subsystems; reactions are grouped by the subsystem or pathway that their identifiers have in BiGG, VMH, KEGG or MetaCyc, so a group may be only a fragment of its pathway.

1. L-Tyrosine:2-oxoglutarate aminotransferase (rxn00527_c), EC 2.6.1.1, 2.6.1.5, 2.6.1.57
   2-Oxoglutarate + L-Tyrosine ⇌ L-Glutamate + p-hydroxyphenylpyruvate  (cytosol)
   Genes: 508451_._26_._peg_._1693 or 508451_._26_._peg_._1694

2. all-trans-octaprenyl-diphosphate:4-hydroxybenzoate 3-octaprenyltransferase (rxn03893_c), EC 2.5.1.-, 2.5.1.39
   4-Hydroxybenzoate + Farnesylfarnesylgeraniol → PPi + H+ + 3-Octaprenyl-4-hydroxybenzoate  (cytosol)

3. 3-octaprenyl-4-hydroxybenzoate carboxy-lyase (rxn03393_c), EC 4.1.1.-
   H+ + 3-Octaprenyl-4-hydroxybenzoate → CO2 + 2-Octaprenylphenol  (cytosol)

4. S-adenosyl-L-methionine:3-(all-trans-octaprenyl)benzene-1,2-diol 2-O-methyltransferase (rxn03395_c), EC 2.1.1.222
   S-Adenosyl-L-methionine + 2-Octaprenyl-6-hydroxyphenol → S-Adenosyl-homocysteine + H+ + 2-Octaprenyl-6-methoxyphenol  (cytosol)

5. rxn03397_c, EC 2.1.1.201
   S-Adenosyl-L-methionine + 2-Octaprenyl-6-methoxy-1,4-benzoquinone → S-Adenosyl-homocysteine + H+ + 2-Octaprenyl-3-methyl-6-methoxy-1,4-benzoquinone  (cytosol)

6. 2-Octaprenyl-3-methyl-6-methoxy-1,4-benzoquinone ,NADPH2:oxygen oxidoreductase (rxn04139_c), EC 1.14.13.-
   NADPH + O2 + H+ + 2-Octaprenyl-3-methyl-6-methoxy-1,4-benzoquinone → H2O + NADP + 2-Octaprenyl-3-methyl-5-hydroxy-6-methoxy-1,4-benzoquinone  (cytosol)

7. 3-demethylubiquinone-9 3-o-methyltransferase (rxn11946_c), EC 2.1.1.64
   S-Adenosyl-L-methionine + 2-Octaprenyl-3-methyl-5-hydroxy-6-methoxy-1,4-benzoquinone → S-Adenosyl-homocysteine + H+ + Ubiquinone-8  (cytosol)